Glycolysis / Gluconeogenesis - Streptococcus pneumoniae Hungary19A 6 (serotype 19A)
KEGG pathway spv00010
Organism: Streptococcus pneumoniae Hungary19A 6 (serotype 19A) (Prokaryotes > Bacteria > Bacilli > Streptococcus)
The steps and any description are KEGG's general ones. This genome's genes are matched to them by orthology.
Class: Metabolism > Carbohydrate metabolism

## Glycolysis (Embden-Meyerhof pathway), glucose => pyruvate (module M00001, complete in this genome)
1) alpha-D-Glucose => alpha-D-Glucose 6-phosphate. ATP + alpha-D-Glucose <=> ADP + alpha-D-Glucose 6-phosphate (R01786, EC 2.7.1.2). Catalysed by glucokinase: SPH_0763.
2) alpha-D-Glucose 6-phosphate <=> D-Fructose 6-phosphate (R13199, EC 5.3.1.9). Catalysed by glucose-6-phosphate isomerase: pgi (SPH_2257).
3) D-Fructose 6-phosphate => D-Fructose 1,6-bisphosphate. ATP + D-Fructose 6-phosphate <=> ADP + D-Fructose 1,6-bisphosphate (R00756, EC 2.7.1.11). Catalysed by 6-phosphofructokinase 1: pfkA (SPH_1003).
4) D-Fructose 1,6-bisphosphate <=> Glycerone phosphate + D-Glyceraldehyde 3-phosphate (R01068, EC 4.1.2.13). Catalysed by fructose-bisphosphate aldolase, class II: fba (SPH_0699).
5) Glycerone phosphate <=> D-Glyceraldehyde 3-phosphate. D-Glyceraldehyde 3-phosphate <=> Glycerone phosphate (R01015, EC 5.3.1.1). Catalysed by triosephosphate isomerase (TIM): tpiA (SPH_1688).
6) D-Glyceraldehyde 3-phosphate <=> 3-Phospho-D-glyceroyl phosphate. D-Glyceraldehyde 3-phosphate + Orthophosphate + NAD+ <=> 3-Phospho-D-glyceroyl phosphate + NADH + H+ (R01061, EC 1.2.1.12). Catalysed by glyceraldehyde 3-phosphate dehydrogenase (phosphorylating): gap (SPH_2168).
7) 3-Phospho-D-glyceroyl phosphate <=> 3-Phospho-D-glycerate. ATP + 3-Phospho-D-glycerate <=> ADP + 3-Phospho-D-glyceroyl phosphate (R01512, EC 2.7.2.3). Catalysed by phosphoglycerate kinase: pgk (SPH_0608).
8) 3-Phospho-D-glycerate <=> 2-Phospho-D-glycerate. 2-Phospho-D-glycerate <=> 3-Phospho-D-glycerate (R01518, EC 5.4.2.11). Catalysed by 2,3-bisphosphoglycerate-dependent phosphoglycerate mutase: SPH_1765.
9) 2-Phospho-D-glycerate <=> Phosphoenolpyruvate. 2-Phospho-D-glycerate <=> Phosphoenolpyruvate + H2O (R00658, EC 4.2.1.11). Catalysed by enolase 1/2/3: eno (SPH_1222).
10) Phosphoenolpyruvate => Pyruvate. ATP + Pyruvate <=> ADP + Phosphoenolpyruvate (R00200, EC 2.7.1.40). Catalysed by pyruvate kinase: pyk (SPH_1004).

## Further reactions
alpha-D-Glucose <=> beta-D-Glucose (R01602, EC 5.1.3.3). Catalysed by aldose 1-epimerase: SPH_0172.
beta-D-Glucose => beta-D-Glucose 6-phosphate. ATP + beta-D-Glucose <=> ADP + beta-D-Glucose 6-phosphate (R01600, EC 2.7.1.2). Catalysed by glucokinase: SPH_0763.
alpha-D-Glucose 6-phosphate <=> beta-D-Glucose 6-phosphate (R02739, EC 5.3.1.9). Catalysed by glucose-6-phosphate isomerase: pgi.
alpha-D-Glucose 6-phosphate <=> beta-D-Fructose 6-phosphate (R02740, EC 5.3.1.9). Catalysed by glucose-6-phosphate isomerase: pgi.
D-Glyceraldehyde 3-phosphate => 3-Phospho-D-glycerate. D-Glyceraldehyde 3-phosphate + NADP+ + H2O <=> 3-Phospho-D-glycerate + NADPH + H+ (R01058, EC 1.2.1.9). Catalysed by glyceraldehyde-3-phosphate dehydrogenase (NADP+): SPH_1213.
(S)-Lactate <=> Pyruvate. (S)-Lactate + NAD+ <=> Pyruvate + NADH + H+ (R00703, EC 1.1.1.27). Catalysed by L-lactate dehydrogenase: SPH_1335.
Ethanol <=> Acetaldehyde. Ethanol + NAD+ <=> Acetaldehyde + NADH + H+ (R00754, EC 1.1.1.1). Catalysed by acetaldehyde dehydrogenase / alcohol dehydrogenase: SPH_2179; alcohol dehydrogenase, propanol-preferring: SPH_0401.
D-Glucose 1-phosphate => alpha-D-Glucose. D-Glucose 1-phosphate + H2O <=> alpha-D-Glucose + Orthophosphate (R00947, EC 3.1.3.10). Catalysed by glucose-1-phosphatase: SPH_2076.
D-Glucose 1-phosphate <=> alpha-D-Glucose 6-phosphate (R00959, EC 5.4.2.2). Catalysed by phosphoglucomutase: SPH_1610.
Salicin 6-phosphate => beta-D-Glucose 6-phosphate. Salicin 6-phosphate + H2O <=> Salicyl alcohol + beta-D-Glucose 6-phosphate (R05134, EC 3.2.1.86). Catalysed by 6-phospho-beta-glucosidase: SPH_0382, SPH_0677, SPH_2175.
Arbutin 6-phosphate => beta-D-Glucose 6-phosphate. Arbutin 6-phosphate + H2O <=> Hydroquinone + beta-D-Glucose 6-phosphate (R05133, EC 3.2.1.86). Catalysed by 6-phospho-beta-glucosidase: SPH_0382, SPH_0677, SPH_2175.

## Modules complete in this genome
Glycolysis, core module involving three-carbon compounds (M00002)
Glycolysis (Embden-Meyerhof pathway), glucose => pyruvate (M00001)
